Escherichia coli K12 SEED model (ModelSEED/ProjectNotebooks): Galactose metabolism
Organism: Escherichia coli K-12
11 reactions and 14 genes.
The model file names no subsystems; reactions are grouped by the subsystem or pathway that their identifiers have in BiGG, VMH, KEGG or MetaCyc, so a group may be only a fragment of its pathway.

1. D-Galactonate hydro-lyase, EC 4.2.1.6
   D-Galactonate => H2O + 2-Dehydro-3-deoxy-D-galactonate  (cytosol)
   Genes: peg.3628

2. ATP:2-dehydro-3-deoxy-galactonokinase, EC 2.7.1.58
   ATP + 2-Dehydro-3-deoxy-D-galactonate => ADP + 2-Dehydro-3-deoxy-D-galactonate 6-phosphate  (cytosol)
   Genes: peg.3629

3. 2-Dehydro-3-deoxy-D-galactonate-6-phosphate, EC 4.1.2.21
   2-Dehydro-3-deoxy-D-galactonate 6-phosphate <=> Pyruvate + Glyceraldehyde3-phosphate  (cytosol)
   Genes: peg.3628

4. D-Tagatose 1,6-bisphosphate triosephosphate lyase, EC 4.1.2.40
   D-Tagatose 1,6-biphosphate <=> Glycerone-phosphate + Glyceraldehyde3-phosphate  (cytosol)
   Genes: (peg.3077 and peg.3082) or (peg.2070 and peg.2071)

5. alpha-D-Glucoside glucohydrolase, EC 3.2.1.20
   H2O + Melibiose => D-Glucose + Galactose  (cytosol)
   Genes: peg.4031

6. ATP:D-galactose 1-phosphotransferase, EC 2.7.1.6
   ATP + Galactose <=> ADP + D-Galactose 1-phosphate  (cytosol)
   Genes: (peg.2021) or (peg.743)

7. UDPglucose:alpha-D-galactose-1-phosphate uridylyltransferase, EC 2.7.7.12
   UDP-glucose + D-Galactose 1-phosphate <=> UDP-galactose + Glucose-1-phosphate  (cytosol)
   Genes: peg.744

8. UDPglucose 4-epimerase, EC 5.1.3.2
   UDP-glucose <=> UDP-galactose  (cytosol)
   Genes: peg.745

9. UDP-D-galactopyranose furanomutase, EC 5.4.99.9
   UDP-galactose => UDP-D-galacto-1,4-furanose  (cytosol)
   Genes: peg.2012

10. Galactitol-1-phosphate:NAD oxidoreductase, EC 1.1.1.251
   NAD + Galactitol 1-phosphate <=> NADH + H+ + D-Tagatose 6-phosphate  (cytosol)
   Genes: peg.2066

11. ATP:D-tagatose-6-phosphate 1-phosphotransferase, EC 2.7.1.11
   ATP + D-Tagatose 6-phosphate => ADP + D-Tagatose 1,6-biphosphate  (cytosol)
   Genes: peg.3835

Genes: peg.3629, peg.3628, peg.2021, peg.743, peg.4031, peg.2066, peg.3835, peg.3077, peg.3082, peg.2070, peg.2071, peg.745, peg.2012, peg.744